Others in Clostridiaceae nov ERR1022373
Subsystem of AGORA2 Clostridiaceae nov ERR1022373, a genome-scale metabolic model of Clostridiaceae nov ERR1022373, version 2.01. It holds 3 reactions and 4 genes.

1. NG,NG-Dimethyl-L-arginine dimethylamidohydrolase, EC 3.5.3.18
   NG,NG-Dimethyl-L-arginine + Water ⇌ L-citrulline + Dimethylamine  (cytosol)
   Genes: ERR1022373.contigs.RAST.CDS.1522

2. NADPH protein-disulfide oxidoreductase
   Nicotinamide adenine dinucleotide phosphate + Protein dithiol ⇌ proton + Nicotinamide adenine dinucleotide phosphate - reduced + Protein disulfide  (cytosol)
   Genes: ERR1022373.contigs.RAST.CDS.1341

3. Peptide-methionine thioredoxin-disulfide S-oxidoreductase
   Water + Peptide-L-methionine + Oxidized thioredoxin ⇌ Peptide-L-methionine (R)-S-oxide + Reduced thioredoxin  (cytosol)
   Genes: ERR1022373.contigs.RAST.CDS.2960 or ERR1022373.contigs.RAST.CDS.957

Genes: ERR1022373.contigs.RAST.CDS.1522, ERR1022373.contigs.RAST.CDS.1341, ERR1022373.contigs.RAST.CDS.2960, ERR1022373.contigs.RAST.CDS.957